# Nucleotide metabolism - Acinetobacter baumannii AbH12O-A2
KEGG pathway abk01232
Organism: Acinetobacter baumannii AbH12O-A2 (Prokaryotes > Bacteria > other Gammaproteobacteria > Acinetobacter)
Derived from the reference map by orthology, which does not show that the pathway is active here.
Class: Pathway map

Deoxyribonucleotide biosynthesis, ADP/GDP/CDP/UDP => dATP/dGTP/dCTP/dUTP (module M00053, complete in this genome):
1) ADP => dADP. dADP + Thioredoxin disulfide + H2O <=> Thioredoxin + ADP (R02017, EC 1.17.4.1). Catalysed by ribonucleoside-diphosphate reductase alpha chain: LX00_03450; ribonucleoside-diphosphate reductase beta chain: LX00_03440.
2) dADP <=> dATP. ATP + dADP <=> ADP + dATP (R01137, EC 2.7.4.6). Catalysed by nucleoside-diphosphate kinase: LX00_02580.
3) New starting compound: GDP => dGDP. dGDP + Thioredoxin disulfide + H2O <=> GDP + Thioredoxin (R02019, EC 1.17.4.1). Catalysed by ribonucleoside-diphosphate reductase alpha chain: LX00_03450; ribonucleoside-diphosphate reductase beta chain: LX00_03440.
4) dGDP <=> dGTP. ATP + dGDP <=> ADP + dGTP (R01857, EC 2.7.4.6). Catalysed by nucleoside-diphosphate kinase: LX00_02580.
5) New starting compound: CDP => dCDP. dCDP + Thioredoxin disulfide + H2O <=> Thioredoxin + CDP (R02024, EC 1.17.4.1). Catalysed by ribonucleoside-diphosphate reductase alpha chain: LX00_03450; ribonucleoside-diphosphate reductase beta chain: LX00_03440.
6) dCDP <=> dCTP. ATP + dCDP <=> ADP + dCTP (R02326, EC 2.7.4.6). Catalysed by nucleoside-diphosphate kinase: LX00_02580.
7) New starting compound: UDP <=> dUDP. dUDP + Thioredoxin disulfide + H2O <=> Thioredoxin + UDP (R02018, EC 1.17.4.1). Catalysed by ribonucleoside-diphosphate reductase alpha chain: LX00_03450; ribonucleoside-diphosphate reductase beta chain: LX00_03440.
8) dUDP <=> dUTP. ATP + dUDP <=> ADP + dUTP (R02331, EC 2.7.4.6). Catalysed by nucleoside-diphosphate kinase: LX00_02580.

Pyrimidine deoxyribonucleotide biosynthesis, UDP => dTTP (module M00938, complete in this genome):
1) UDP <=> dUDP. Reaction R02018 (LX00_03450, LX00_03440), as in step 7 of module M00053.
2) dUDP <=> dUTP. Reaction R02331 (LX00_02580), as in step 8 of module M00053.
3) dUTP => dUMP. dUTP + H2O <=> dUMP + Diphosphate (R02100, EC 3.6.1.23). Catalysed by dUTP diphosphatase: LX00_04420.
4) dUMP => dTMP. dUMP + 5,10-Methylenetetrahydrofolate <=> Dihydrofolate + dTMP (R02101, EC 2.1.1.45). Catalysed by thymidylate synthase: LX00_02380.
5) dTMP => dTDP. ATP + dTMP <=> ADP + dTDP (R02094, EC 2.7.4.9). Catalysed by dTMP kinase: LX00_13765.
6) dTDP <=> dTTP. ATP + dTDP <=> ADP + dTTP (R02093, EC 2.7.4.6). Catalysed by nucleoside-diphosphate kinase: LX00_02580.

Guanine ribonucleotide biosynthesis, IMP => GDP,GTP (module M00050, complete in this genome):
1) IMP => Xanthosine 5'-phosphate. IMP + NAD+ + H2O <=> Xanthosine 5'-phosphate + NADH + H+ (R01130, EC 1.1.1.205). Catalysed by IMP dehydrogenase: LX00_17950.
2) Xanthosine 5'-phosphate => GMP. ATP + Xanthosine 5'-phosphate + Ammonia <=> AMP + Diphosphate + GMP (R01230, EC 6.3.5.2). Catalysed by GMP synthase (glutamine-hydrolysing): guaA (LX00_00820), LX00_11405. Alternatively: ATP + Xanthosine 5'-phosphate + L-Glutamine + H2O <=> AMP + Diphosphate + GMP + L-Glutamate (R01231, EC 6.3.5.2). Catalysed by GMP synthase (glutamine-hydrolysing): guaA, LX00_11405.
3) GMP <=> GDP. ATP + GMP <=> ADP + GDP (R00332, EC 2.7.4.8). Catalysed by guanylate kinase: LX00_17030.
4) GDP <=> GTP. ATP + GDP <=> ADP + GTP (R00330, EC 2.7.4.6). Catalysed by nucleoside-diphosphate kinase: LX00_02580.

Pyrimidine ribonucleotide biosynthesis, UMP => UDP/UTP,CDP/CTP (module M00052, complete in this genome):
1) UMP <=> UDP. ATP + UMP <=> ADP + UDP (R00158, EC 2.7.4.22). Catalysed by uridylate kinase: LX00_10870.
2) UDP <=> UTP. ATP + UDP <=> ADP + UTP (R00156, EC 2.7.4.6). Catalysed by nucleoside-diphosphate kinase: LX00_02580.
3) UTP => CTP. ATP + UTP + Ammonia <=> ADP + Orthophosphate + CTP (R00571, EC 6.3.4.2). Catalysed by CTP synthase: pyrG (LX00_10165). Alternatively: ATP + UTP + L-Glutamine + H2O <=> ADP + Orthophosphate + CTP + L-Glutamate (R00573, EC 6.3.4.2). Catalysed by CTP synthase: pyrG.
4) CTP <=> CDP. ATP + CDP <=> ADP + CTP (R00570, EC 2.7.4.6). Catalysed by nucleoside-diphosphate kinase: LX00_02580.

Adenine ribonucleotide degradation, AMP => Urate (module M00958, complete in this genome):
1) AMP => IMP. Reaction R00181. No gene is listed for this step.
2) IMP => Inosine. IMP + H2O <=> Inosine + Orthophosphate (R01126, EC 3.1.3.5, 3.1.3.-). Catalysed by 5'-nucleotidase: LX00_08940; 5'/3'-nucleotidase: LX00_13290; GMP/IMP 5'-nucleotidase: LX00_10795.
3) From the substrate of step 1: AMP => Adenosine. AMP + H2O <=> Adenosine + Orthophosphate (R00183, EC 3.1.3.5). Catalysed by 5'-nucleotidase: LX00_08940; 5'/3'-nucleotidase: LX00_13290.
4) Adenosine => Inosine. Adenosine + H2O <=> Inosine + Ammonia (R01560, EC 3.5.4.4). Catalysed by adenosine deaminase: LX00_03285; purine-nucleoside/S-methyl-5'-thioadenosine phosphorylase / adenosine deaminase: LX00_03925.
5) Inosine <=> Hypoxanthine. Inosine + Orthophosphate <=> Hypoxanthine + alpha-D-Ribose 1-phosphate (R01863, EC 2.4.2.1). Catalysed by purine-nucleoside/S-methyl-5'-thioadenosine phosphorylase / adenosine deaminase: LX00_03925; purine/pyrimidine-nucleoside phosphorylase: LX00_01705.
6) Hypoxanthine => Xanthine. Hypoxanthine + NAD+ + H2O <=> Xanthine + NADH + H+ (R01768, EC 1.17.1.4). Catalysed by xanthine dehydrogenase small subunit: LX00_13030; xanthine dehydrogenase large subunit: LX00_13025.
7) Xanthine => Urate. Xanthine + NAD+ + H2O <=> Urate + NADH + H+ (R02103, EC 1.17.1.4). Catalysed by xanthine dehydrogenase small subunit: LX00_13030; xanthine dehydrogenase large subunit: LX00_13025.

Adenine ribonucleotide biosynthesis, IMP => ADP,ATP (module M00049, complete in this genome):
1) IMP => N6-(1,2-Dicarboxyethyl)-AMP. GTP + IMP + L-Aspartate <=> GDP + Orthophosphate + N6-(1,2-Dicarboxyethyl)-AMP (R01135, EC 6.3.4.4). Catalysed by adenylosuccinate synthase: LX00_05675.
2) N6-(1,2-Dicarboxyethyl)-AMP => AMP. N6-(1,2-Dicarboxyethyl)-AMP <=> Fumarate + AMP (R01083, EC 4.3.2.2). Catalysed by adenylosuccinate lyase: LX00_13330.
3) AMP <=> ADP. ATP + AMP <=> 2 ADP (R00127, EC 2.7.4.3). Catalysed by adenylate kinase: LX00_05170.
4) ADP <=> ATP. ATP + NDP <=> ADP + Nucleoside triphosphate (R00331, EC 2.7.4.6). Catalysed by nucleoside-diphosphate kinase: LX00_02580.

Guanine ribonucleotide degradation, GMP => Urate (module M00959, complete in this genome):
1) GMP => Guanosine. GMP + H2O <=> Guanosine + Orthophosphate (R01227, EC 3.1.3.5, 3.1.3.-). Catalysed by 5'-nucleotidase: LX00_08940; 5'/3'-nucleotidase: LX00_13290; GMP/IMP 5'-nucleotidase: LX00_10795.
2) Guanosine <=> Guanine. Guanosine + Orthophosphate <=> Guanine + alpha-D-Ribose 1-phosphate (R02147, EC 2.4.2.1). Catalysed by purine-nucleoside/S-methyl-5'-thioadenosine phosphorylase / adenosine deaminase: LX00_03925; purine/pyrimidine-nucleoside phosphorylase: LX00_01705.
3) Guanine => Xanthine. Guanine + H2O <=> Xanthine + Ammonia (R01676, EC 3.5.4.3). Catalysed by guanine deaminase: LX00_00135, LX00_06500.
4) Xanthine => Urate. Reaction R02103 (LX00_13030, LX00_13025), as in step 7 of module M00958.

Further reactions:
Adenine => Hypoxanthine. Adenine + H2O <=> Hypoxanthine + Ammonia (R01244, EC 3.5.4.2). Catalysed by adenine deaminase: LX00_05630.
Hypoxanthine => IMP. IMP + Diphosphate <=> Hypoxanthine + 5-Phospho-alpha-D-ribose 1-diphosphate (R01132, EC 2.4.2.8). Catalysed by hypoxanthine phosphoribosyltransferase: LX00_00125.
dGTP => Deoxyguanosine. dGTP + H2O <=> Deoxyguanosine + Triphosphate (R01856, EC 3.1.5.1). Catalysed by dGTPase: LX00_13880.
dGMP => Deoxyguanosine. dGMP + H2O <=> Deoxyguanosine + Orthophosphate (R01968, EC 3.1.3.5). Catalysed by 5'-nucleotidase: LX00_08940; 5'/3'-nucleotidase: LX00_13290.
Guanine => GMP. GMP + Diphosphate <=> Guanine + 5-Phospho-alpha-D-ribose 1-diphosphate (R01229, EC 2.4.2.22, 2.4.2.8). Catalysed by hypoxanthine phosphoribosyltransferase: LX00_00125; xanthine phosphoribosyltransferase: LX00_16275.
dGMP <=> dGDP. ATP + dGMP <=> ADP + dGDP (R02090, EC 2.7.4.8). Catalysed by guanylate kinase: LX00_17030.
Uracil => UMP. UMP + Diphosphate <=> Uracil + 5-Phospho-alpha-D-ribose 1-diphosphate (R00966, EC 2.4.2.9). Catalysed by uracil phosphoribosyltransferase: upp (LX00_03545).
UMP => Uridine. UMP + H2O <=> Uridine + Orthophosphate (R00963, EC 3.1.3.5). Catalysed by 5'-nucleotidase: LX00_08940; 5'/3'-nucleotidase: LX00_13290.
Uridine <=> Uracil. Uridine + Orthophosphate <=> Uracil + alpha-D-Ribose 1-phosphate (R01876, EC 2.4.2.2). Catalysed by purine/pyrimidine-nucleoside phosphorylase: LX00_01705.
CMP => Cytidine. CMP + H2O <=> Cytidine + Orthophosphate (R00511, EC 3.1.3.5). Catalysed by 5'-nucleotidase: LX00_08940; 5'/3'-nucleotidase: LX00_13290.
CMP <=> CDP. ATP + CMP <=> ADP + CDP (R00512, EC 2.7.4.25). Catalysed by CMP/dCMP kinase: LX00_08035.
Cytidine <=> Cytosine. Cytidine + Orthophosphate <=> Cytosine + alpha-D-Ribose 1-phosphate (R02296, EC 2.4.2.2). Catalysed by purine/pyrimidine-nucleoside phosphorylase: LX00_01705.
dUMP => dUDP. ATP + dUMP <=> ADP + dUDP (R02098, EC 2.7.4.9). Catalysed by dTMP kinase: LX00_13765.
dUMP => Deoxyuridine. dUMP + H2O <=> Deoxyuridine + Orthophosphate (R02102, EC 3.1.3.5). Catalysed by 5'-nucleotidase: LX00_08940; 5'/3'-nucleotidase: LX00_13290.
dCMP => Deoxycytidine. dCMP + H2O <=> Deoxycytidine + Orthophosphate (R01664, EC 3.1.3.5). Catalysed by 5'-nucleotidase: LX00_08940; 5'/3'-nucleotidase: LX00_13290.
dCMP <=> dCDP. ATP + dCMP <=> ADP + dCDP (R01665, EC 2.7.4.25). Catalysed by CMP/dCMP kinase: LX00_08035.
dCTP => dUTP. dCTP + H2O <=> dUTP + Ammonia (R02325, EC 3.5.4.13). Catalysed by dCTP deaminase: dcd (LX00_03650).
dTMP => Thymidine. dTMP + H2O <=> Thymidine + Orthophosphate (R01569, EC 3.1.3.5). Catalysed by 5'-nucleotidase: LX00_08940; 5'/3'-nucleotidase: LX00_13290.
Thymidine <=> Thymine. Thymidine + Orthophosphate <=> Thymine + 2-Deoxy-D-ribose 1-phosphate (R01570, EC 2.4.2.2). Catalysed by purine/pyrimidine-nucleoside phosphorylase: LX00_01705.
dTTP => dTMP. dTTP + H2O <=> dTMP + Diphosphate (R11323, EC 3.6.1.9, 3.6.1.-). Catalysed by nucleoside triphosphate diphosphatase: LX00_02870; nucleoside triphosphate pyrophosphatase: LX00_15195.
Adenosine <=> Adenine. Adenosine + Orthophosphate <=> Adenine + alpha-D-Ribose 1-phosphate (R01561, EC 2.4.2.1). Catalysed by purine-nucleoside/S-methyl-5'-thioadenosine phosphorylase / adenosine deaminase: LX00_03925; purine/pyrimidine-nucleoside phosphorylase: LX00_01705.
Xanthine => Xanthosine 5'-phosphate. Xanthosine 5'-phosphate + Diphosphate <=> Xanthine + 5-Phospho-alpha-D-ribose 1-diphosphate (R02142, EC 2.4.2.22, 2.4.2.8). Catalysed by hypoxanthine phosphoribosyltransferase: LX00_00125; xanthine phosphoribosyltransferase: LX00_16275.
Xanthosine 5'-phosphate => Xanthosine. Xanthosine 5'-phosphate + H2O <=> Xanthosine + Orthophosphate (R02719, EC 3.1.3.5). Catalysed by 5'-nucleotidase: LX00_08940; 5'/3'-nucleotidase: LX00_13290.
Xanthosine <=> Xanthine. Xanthosine + Orthophosphate <=> Xanthine + alpha-D-Ribose 1-phosphate (R02297, EC 2.4.2.1). Catalysed by purine/pyrimidine-nucleoside phosphorylase: LX00_01705.
ATP => AMP. ATP + H2O <=> AMP + Diphosphate (R00087, EC 3.6.1.9). Catalysed by nucleoside triphosphate diphosphatase: LX00_02870.
GTP => GMP. GTP + H2O <=> GMP + Diphosphate (R00426, EC 3.6.1.9). Catalysed by nucleoside triphosphate diphosphatase: LX00_02870.
UTP => UMP. UTP + H2O <=> UMP + Diphosphate (R00662, EC 3.6.1.9, 3.6.1.-). Catalysed by nucleoside triphosphate diphosphatase: LX00_02870; nucleoside triphosphate pyrophosphatase: LX00_15195.
CTP => CMP. CTP + H2O <=> CMP + Diphosphate (R00515, EC 3.6.1.9, 3.6.1.-). Catalysed by nucleoside triphosphate diphosphatase: LX00_02870; nucleoside triphosphate pyrophosphatase: LX00_15195.
XTP => Xanthosine 5'-phosphate. XTP + H2O <=> Xanthosine 5'-phosphate + Diphosphate (R02720, EC 3.6.1.66). Catalysed by XTP/dITP diphosphohydrolase: LX00_02435.
dIDP <=> dITP. ATP + dIDP <=> ADP + dITP (R03530, EC 2.7.4.6). Catalysed by nucleoside-diphosphate kinase: LX00_02580.
dITP => 2'-Deoxyinosine 5'-phosphate. dITP + H2O <=> 2'-Deoxyinosine 5'-phosphate + Diphosphate (R03531, EC 3.6.1.66). Catalysed by XTP/dITP diphosphohydrolase: LX00_02435.
2'-Deoxyinosine 5'-phosphate => Deoxyinosine. 2'-Deoxyinosine 5'-phosphate + H2O <=> Deoxyinosine + Orthophosphate (R12958, EC 3.1.3.5). Catalysed by 5'-nucleotidase: LX00_08940; 5'/3'-nucleotidase: LX00_13290.
IDP <=> ITP. ATP + IDP <=> ADP + ITP (R00722, EC 2.7.4.6). Catalysed by nucleoside-diphosphate kinase: LX00_02580.
dAMP <=> dADP. ATP + dAMP <=> ADP + dADP (R01547, EC 2.7.4.3). Catalysed by adenylate kinase: LX00_05170.
dAMP => Deoxyadenosine. dAMP + H2O <=> Deoxyadenosine + Orthophosphate (R02088, EC 3.1.3.5). Catalysed by 5'-nucleotidase: LX00_08940; 5'/3'-nucleotidase: LX00_13290.
Deoxyadenosine => Deoxyinosine. Deoxyadenosine + H2O <=> Deoxyinosine + Ammonia (R02556, EC 3.5.4.4). Catalysed by adenosine deaminase: LX00_03285.

Modules complete in this genome:
Adenine ribonucleotide biosynthesis, IMP => ADP,ATP (M00049)
Guanine ribonucleotide biosynthesis, IMP => GDP,GTP (M00050)
Pyrimidine ribonucleotide biosynthesis, UMP => UDP/UTP,CDP/CTP (M00052)
Deoxyribonucleotide biosynthesis, ADP/GDP/CDP/UDP => dATP/dGTP/dCTP/dUTP (M00053)
Pyrimidine deoxyribonucleotide biosynthesis, UDP => dTTP (M00938)
Guanine ribonucleotide degradation, GMP => Urate (M00959)
Adenine ribonucleotide degradation, AMP => Urate (M00958)
